One subsystem of Path2Models BMID000000141247, a genome-scale metabolic model of Cupriavidus necator (strain ATCC 17699 / H16 / DSM 428 / Stanier 337): 1 reaction and 5 genes.
The model assigns no subsystems; reactions are grouped by the KEGG pathway of their KEGG reaction, so a group may be only a fragment of its pathway. Arrows are two-way because the pipeline did not curate directions.

reaction | equation | compartment | EC | gene rule | PMID
FMNH2:NAD+ oxidoreductase | 2 H(+) + NADH(2-) + flavin mononucleotide <-> FMNH2 + NAD(+) | intracellular | 1.5.1.-, 1.5.1.29, 1.5.1.39, 1.5.1.41, 1.5.1.42 | H16_A2246 or MetaCyc_GJUJ_4202_MONOMER or MetaCyc_GJUJ_5861_MONOMER or MetaCyc_GJUJ_5864_MONOMER or MetaCyc_GJUJ_1689_MONOMER | -

Subsystem: Biosynthesis of type II polyketide products